Fischerella-sp-NIES-3754 (paromita98/RECONSTRUCTION-OF-GENOME-SCALE-METABOLIC-MODEL): ethylmalonyl-CoA pathway
Organism: an organism or community that the file does not name
3 reactions and 1 gene.

1. Acetyl-CoA:acetyl-CoA C-acetyltransferase, EC 2.3.1.16, 2.3.1.9
   2 Acetyl-CoA ⇌ CoA + Acetoacetyl-CoA  (cytosol)
   Genes: NZ_AP017305_1_1967934_1966762

2. (S)-3-Hydroxybutanoyl-CoA:NADP+ oxidoreductase, EC 1.1.1.157
   2 H+ + NADPH + Acetoacetyl-CoA → NADP + 3-Hydroxybutanoyl-CoA  (cytosol)

3. butanoyl-CoA:acetyl-CoA C-butanoyltransferase, EC 2.3.1.9, 2.3.1.16
   Acetyl-CoA + Butyryl-CoA ⇌ CoA + 3-Oxohexanoyl-CoA  (cytosol)